AGORA 1.03 Campylobacter jejuni jejuni 81-176: Tryptophan metabolism
Organism: Campylobacter jejuni jejuni 81-176
9 reactions and 7 genes.

reaction | equation | compartment | EC | gene rule | PMID
anthranilate synthase | chorismate + L-glutamine → anthranilate + L-glutamate(1-) + proton + pyruvate | cytosol | 4.1.3.27 | 6666666.58933.peg.390 and 6666666.58933.peg.391 | -
anthranilate phosphoribosyltransferase | anthranilate + 5-Phospho-alpha-D-ribose 1-diphosphate → Diphosphate + N-(5-Phospho-D-ribosyl)anthranilate | cytosol | 2.4.2.18 | 6666666.58933.peg.391 | -
phosphoribosylanthranilate isomerase | N-(5-Phospho-D-ribosyl)anthranilate ⇌ 1-(2-Carboxyphenylamino)-1-deoxy-D-ribulose 5-phosphate | cytosol | 5.3.1.24 | 354242.17.peg.365 | -
indole-3-glycerol-phosphate synthase | 1-(2-Carboxyphenylamino)-1-deoxy-D-ribulose 5-phosphate + proton → C-(3-Indolyl)-glycerol 3-phosphate + carbon dioxide + Water | cytosol | 4.1.1.48 | 6666666.58933.peg.527 | -
tryptophan synthase (indoleglycerol phosphate) | C-(3-Indolyl)-glycerol 3-phosphate + L-serine → Glyceraldehyde 3-phosphate + Water + L-tryptophan | cytosol | 4.2.1.20 | 6666666.58933.peg.393 and 6666666.58933.peg.394 | -
tryptophan transaminase | 2-Oxoglutarate + L-tryptophan ⇌ L-glutamate(1-) + Indolepyruvate | cytosol | 2.6.1.27 | 354242.17.peg.331 | -
tryptophan synthase (indoleglycerol phosphate) | C-(3-Indolyl)-glycerol 3-phosphate → Glyceraldehyde 3-phosphate + Indole | cytosol | 4.1.2.8, 4.2.1.20 | 6666666.58933.peg.393 and 6666666.58933.peg.394 | -
tryptophan synthase (indole) | Indole + L-serine → Water + L-tryptophan | cytosol | 4.2.1.122, 4.2.1.20 | 6666666.58933.peg.393 and 6666666.58933.peg.394 | -
anthranilate synthase 2 | chorismate + Ammonium → anthranilate + Water + proton + pyruvate | cytosol | 4.1.3.27 | 6666666.58933.peg.390 and 6666666.58933.peg.391 | -

Genes: 6666666.58933.peg.391, 6666666.58933.peg.390, 6666666.58933.peg.527, 354242.17.peg.365, 6666666.58933.peg.393, 6666666.58933.peg.394, 354242.17.peg.331